Reactions with no subsystem in Oscillibacter valericigenes (strain DSM 18026 / NBRC 101213 / Sjm18-20) (part 4 of 4)
Subsystem of Path2Models BMID000000141201, a genome-scale metabolic model of Oscillibacter valericigenes (strain DSM 18026 / NBRC 101213 / Sjm18-20). It holds 544 reactions and 511 genes.

421. D-alanine:(R)-lactate ligase (ADP-forming) (MNXR9359_i), EC 6.1.2.1
   ADP + D-alanyl-(R)-lactic acid + phosphate <=> D-alanine zwitterion + (R)-lactate + ATP  (intracellular)
   Genes: MetaCyc_GJWX_970_MONOMER
   KEGG R09588

422. MNXR62358_i, EC 3.4.16.4
   H(+) + a peptidoglycan with D,D cross-link (E. faecium) + 4 D-alanine zwitterion + Undecaprenyl diphosphate <=> 2 a peptidoglycan dimer (E. faeciums) + 3 H2O  (intracellular)
   Genes: MetaCyc_GJWX_286_MONOMER or MetaCyc_GJWX_969_MONOMER or MetaCyc_GJWX_1330_MONOMER or MetaCyc_GJWX_2388_MONOMER

423. MNXR62348_i, EC 3.4.16.4
   a peptidoglycan dimer (meso-diaminopimelate containing) + 2 H2O <=> a peptidoglycan with D,D cross-links (meso-diaminopimelate containing) + 2 D-alanine zwitterion + Undecaprenyl diphosphate  (intracellular)
   Genes: MetaCyc_GJWX_286_MONOMER or MetaCyc_GJWX_969_MONOMER or MetaCyc_GJWX_1330_MONOMER or MetaCyc_GJWX_2388_MONOMER

424. D-Ala-D-Ala dipeptidase (MNXR612_i), EC 3.4.13.22, 3.4.17.14
   H2O + D-alanyl-D-alanine <=> 2 D-alanine zwitterion  (intracellular)
   Genes: MetaCyc_GJWX_969_MONOMER
   KEGG R07651

425. MNXR62356_i, EC 3.4.16.-
   H(+) + a peptidoglycan tetramer with L,D cross-links (L-lys-D-Asn-L-Lys) + 4 D-alanine zwitterion + Undecaprenyl diphosphate <=> 2 a peptidoglycan dimer (tetrapeptide) + 3 H2O  (intracellular)

426. MNXR35070_i, EC 3.4.17.14
   D-alanine zwitterion + UDP-N-acetylmuramoyl-L-alanyl-γ-D-glutamyl-L-lysyl-D-alanine <=> UDP-N-acetylmuramoyl-L-alanyl-gamma-D-glutamyl-L-lysyl-D-alanyl-D-alanine(3-) + H2O  (intracellular)

427. MNXR26369_i, EC 6.3.2.10
   H(+) + UDP-N-acetylmuramoyl-L-alanyl-gamma-D-glutamyl-L-lysyl-D-alanyl-D-alanine(3-) + ADP + phosphate <=> ATP + D-alanyl-D-alanine + UDP-N-acetylmuramoyl-L-alanyl-D-gamma-glutamyl-L-lysine(3-)  (intracellular)
   Genes: MetaCyc_GJWX_2286_MONOMER

428. MNXR36198_i, EC 2.7.8.13
   UDP-N-acetylmuramoyl-L-alanyl-gamma-D-glutamyl-L-lysyl-D-alanyl-D-alanine(3-) + ditrans,octacis-undecaprenyl phosphate <=> undecaprenyldiphosphonato-N-acetylmuramoyl-L-alanyl-D-gamma-glutamyl-L-lysyl-D-alanyl-D-alanine + UMP(2-)  (intracellular)
   Genes: MetaCyc_GJWX_1436_MONOMER

429. RXN-14025
   UMP(2-) + H2O <=> uridine + phosphate  (intracellular)

430. UDP-N-acetyl-D-glucosamine:undecaprenyl-phosphate N-acetyl-D-glucosamine phosphotransferase (MNXR39721_i), EC 2.7.8.33
   UDP-N-acetyl-alpha-D-glucosamine(2-) + ditrans,octacis-undecaprenyl phosphate <=> N-acetyl-D-glucosaminyldiphospho-ditrans,octacis-undecaprenol + UMP(2-)  (intracellular)
   Genes: MetaCyc_GJWX_2276_MONOMER
   KEGG R08856

431. MNXR37391_i, EC 2.7.8.13
   ditrans,octacis-undecaprenyl phosphate + UDP-N-acetylmuramoyl-L-alanyl-γ-D-glutamyl-L-lysyl-D-alanine <=> N-acetylmuramoyl-L-alanyl-γ-D-glutamyl-L-lysyl- D-alanyl-diphosphoundecaprenol + UMP(2-)  (intracellular)
   Genes: MetaCyc_GJWX_1436_MONOMER

432. MNXR62354_i, EC 2.4.1.227
   H(+) + N-acetylmuramoyl-L-alanyl-D-glutamyl-L-lysyl-D-alanine-diphosphoundecaprenyl-N-acetylglucosamine + UDP <=> N-acetylmuramoyl-L-alanyl-γ-D-glutamyl-L-lysyl- D-alanyl-diphosphoundecaprenol + UDP-N-acetyl-alpha-D-glucosamine(2-)  (intracellular)
   Genes: MetaCyc_GJWX_1438_MONOMER

433. MNXR62270_i, EC 2.4.1.227
   H(+) + N-acetylglucosamine--N-acetylmuramyl-(pentapeptide) pyrophosphoryl-decaprenol + UDP <=> N-acetylmuramoyl-pentapeptide-diphospho-decaprenol + UDP-N-acetyl-alpha-D-glucosamine(2-)  (intracellular)
   Genes: MetaCyc_GJWX_1438_MONOMER

434. MNXR62269_i, EC 2.7.8.-
   UDP-N-acetylmuramoyl-L-alanyl-D-glutamyl-6-carboxy-L-lysyl-D-alanyl-D-alanine + trans,octacis-decaprenyl phosphate <=> N-acetylmuramoyl-pentapeptide-diphospho-decaprenol + UMP(2-)  (intracellular)
   Genes: MetaCyc_GJWX_1436_MONOMER

435. UDP-N-acetyl-D-mannosamine:N-acetyl-beta-D-glucosaminyldiphosphoundecaprenol beta-1,4-N-acetylmannosaminyltransferase (MNXR56891_i), EC 2.4.1.187
   H(+) + UDP + N-acetyl-beta-D-mannosaminyl-(1->4)-N-acetyl-D-glucosaminyl undecaprenyl diphosphate <=> N-acetyl-D-glucosaminyldiphospho-ditrans,octacis-undecaprenol + UDP-N-acetyl-alpha-D-mannosamine  (intracellular)
   Genes: MetaCyc_GJWX_2177_MONOMER
   KEGG R05566, R06129

436. MNXR21182_i
   4 H2O + 2 a peptidoglycan dimer (mycobacteria) <=> H(+) + a peptidoglycan with D,D cross-links (mycobacteria) + 4 D-alanine zwitterion + ω, mono-trans,octa-cis-decaprenyl diphosphate  (intracellular)
   Genes: MetaCyc_GJWX_2187_MONOMER

437. MNXR21372_i, EC 2.4.1.-
   H(+) + ω, mono-trans,octa-cis-decaprenyl diphosphate + a peptidoglycan dimer (mycobacteria) <=> 2 N-acetylglucosamine--N-acetylmuramyl-(pentapeptide) pyrophosphoryl-decaprenol  (intracellular)
   Genes: MetaCyc_GJWX_2187_MONOMER

438. MNXR21181_i
   4 H2O + 2 a peptidoglycan dimer (mycobacteria) <=> H(+) + a peptidoglycan with L,D cross-links (mycobacteria) + 4 D-alanine zwitterion + ω, mono-trans,octa-cis-decaprenyl diphosphate  (intracellular)

439. MNXR62278_i, EC 3.4.16.4
   H(+) + a peptidoglycan with D,D cross-link (S. aureus) + 4 D-alanine zwitterion + Undecaprenyl diphosphate <=> 2 a peptidoglycan dimer (S. aureus) + 3 H2O  (intracellular)
   Genes: MetaCyc_GJWX_286_MONOMER or MetaCyc_GJWX_969_MONOMER or MetaCyc_GJWX_1330_MONOMER or MetaCyc_GJWX_2388_MONOMER

440. MNXR19851_i, EC 3.4.16.4
   D-alanine zwitterion + a N-acetylglucosamine--N-acetylmuramyl-(tetrapeptide) pyrophosphoryl-undecaprenol <=> a lipid II + H2O  (intracellular)
   Genes: MetaCyc_GJWX_286_MONOMER or MetaCyc_GJWX_969_MONOMER or MetaCyc_GJWX_1330_MONOMER or MetaCyc_GJWX_2388_MONOMER

441. MNXR61525_i, EC 2.4.1.129
   undecaprenyldiphosphonato-N-acetyl-(N-acetylglucosaminyl)muramoyl-L-alanyl-gamma-D-glutamyl-L-lysyl-D-alanyl-D-alanine + peptidoglycan <=> peptidoglycan + Undecaprenyl diphosphate  (intracellular)
   Genes: MetaCyc_GJWX_2187_MONOMER

442. MNXR61699_i, EC 3.2.1.17
   H2O + peptidoglycan <=> N-acetyl-D-glucosamine + a peptidoglycan with cleaved N-acetyl-glucosamine  (intracellular)
   Genes: MetaCyc_GJWX_2149_MONOMER or MetaCyc_GJWX_2059_MONOMER or MetaCyc_GJWX_2303_MONOMER

443. MNXR64195_i, EC 2.7.8.-
   a prenyl-P-P-GlcNAc-ManNAc-P-Gro-(P-Gro)m-(Glc)n + peptidoglycan <=> a peptidoglycan-P-GlcNAc-ManNAc-P-Gro-(P-Gro)m(Glc)n + ditrans,octacis-undecaprenyl phosphate  (intracellular)

444. MNXR63920_i, EC 2.4.1.129
   H(+) + a peptidoglycan dimer (meso-diaminopimelate containing) + Undecaprenyl diphosphate <=> 2 N-acetylmuramoyl-L-alanyl-D-glutamyl-meso-2,6-diaminopimelyl-D-alanyl-D-alanine-diphosphoundecaprenyl-N-acetylglucosamine  (intracellular)
   Genes: MetaCyc_GJWX_1434_MONOMER

445. citrate hydroxymutase (MNXR30608_i), EC 4.2.1.3
   isocitrate(3-) <=> citrate  (intracellular)
   Genes: OBV_33740
   KEGG R01324

446. 3-isopropylmalate dehydratase (MNXR6217_i), EC 4.2.1.33
   (2S)-2-isopropylmalate(2-) <=> (2R,3S)-3-isopropylmalate(2-)  (intracellular)
   Genes: OBV_43910 or OBV_43900 or MetaCyc_GJWX_4458_MONOMER or MetaCyc_GJWX_4459_MONOMER
   KEGG R10170

447. MNXR20666_i, EC 3.1.3.48
   H2O + a protein-L-tyrosine phosphate <=> a [protein]-L-tyrosine + phosphate  (intracellular)
   Genes: MetaCyc_GJWX_957_MONOMER

448. MNXR21687_i, EC 2.4.2.1
   5'-deoxy-5'-fluoroadenosine + phosphate <=> 5-fluoro-5-deoxy-D-ribose-1-phosphate + adenine  (intracellular)
   Genes: MetaCyc_GJWX_3644_MONOMER or MetaCyc_GJWX_3820_MONOMER

449. MNXR21667_i, EC 2.4.2.1
   5'-chloro-5'-deoxyadenosine + phosphate <=> 5-chloro-5-deoxyribose 1-phosphate + adenine  (intracellular)
   Genes: MetaCyc_GJWX_3644_MONOMER or MetaCyc_GJWX_3820_MONOMER

450. MNXR24096_i, EC 1.14.13.105
   H(+) + 3-isopropenyl-6-oxoheptanoate <=> 7-hydroxy-4-isopropenyl-7-methyloxepan-2-one  (intracellular)

451. MNXR63184_i
   2-acylglycerol <=> a monoacylglycerol  (intracellular)

452. MNXR21193_i, EC 4.1.99.14
   2 H(+) + (5R)-5,6-dihydro-5-(thymidin-7-yl)thymidine (in DNA) <=> thymidylyl-(3'-5')-thymidylate (in DNA)  (intracellular)
   Genes: MetaCyc_GJWX_2078_MONOMER

453. MNXR63002_i
   2-Hydroxy-2,4-pentadienoate <=> (3Z)-2-oxopent-3-enoate  (intracellular)

454. MNXR63669_i, EC 2.4.1.25
   limit dextrin <=> a limit dextrin with short branches  (intracellular)
   Genes: MetaCyc_GJWX_3810_MONOMER

455. MNXR19762_i, EC 3.2.1.33
   beta-D-glucose + a debranched limit dextrin <=> a limit dextrin with short branches + H2O  (intracellular)

456. MNXR63873_i, EC 2.7.7.-
   single-stranded DNA <=> a short RNA Segment  (intracellular)
   Genes: MetaCyc_GJWX_1818_MONOMER

457. MNXR22956_i, EC 4.2.1.17
   a cis-2-enoyl-CoA + H2O <=> a (3R)-3-hydroxyacyl-CoA  (intracellular)
   Genes: MetaCyc_GJWX_1648_MONOMER or MetaCyc_GJWX_2456_MONOMER or MetaCyc_GJWX_2926_MONOMER or MetaCyc_GJWX_4131_MONOMER

458. MNXR32942_i, EC 5.3.1.5
   aldehydo-D-xylose <=> D-xylulose  (intracellular)

459. MNXR5372_i, EC 2.7.1.17
   H(+) + D-xylulose 5-phosphate(2-) + ADP <=> ATP + D-xylulose  (intracellular)
   Genes: MetaCyc_GJWX_1124_MONOMER or MetaCyc_GJWX_1146_MONOMER or MetaCyc_GJWX_2723_MONOMER

460. MNXR63884_i, EC 3.2.1.33
   H2O + limit dextrin <=> alpha-maltotetraose + a debranched limit dextrin  (intracellular)

461. MNXR37839_i, EC 2.4.1.1
   alpha-D-glucose 1-phosphate(2-) <=> a debranched limit dextrin + phosphate  (intracellular)
   Genes: MetaCyc_GJWX_2113_MONOMER or MetaCyc_GJWX_3654_MONOMER

462. MNXR39730_i, EC 2.4.1.25
   beta-D-glucose + alpha-maltotetraose <=> alpha-maltotriose + beta-maltose  (intracellular)
   Genes: MetaCyc_GJWX_3810_MONOMER

463. MNXR62566_i, EC 2.4.1.25
   linear maltodextrin + alpha-D-glucose <=> linear maltodextrin + beta-maltose  (intracellular)
   Genes: MetaCyc_GJWX_3810_MONOMER

464. 1,4-alpha-D-Glucan:orthophosphate alpha-D-glucosyltransferase (MNXR59286_i), EC 2.4.1.1
   linear maltodextrin + phosphate <=> linear maltodextrin + alpha-D-glucose 1-phosphate(2-)  (intracellular)
   Genes: MetaCyc_GJWX_2113_MONOMER or MetaCyc_GJWX_3654_MONOMER
   KEGG R01821, R06050

465. D-Glucose-1-phosphate phosphohydrolase (MNXR33042_i), EC 3.1.3.10
   H2O + alpha-D-glucose 1-phosphate(2-) <=> D-glucopyranose + phosphate  (intracellular)
   KEGG R00304

466. MNXR62592_i, EC 2.4.1.25
   alpha-maltotriose + glucan <=> D-glucopyranose + glucan  (intracellular)
   Genes: MetaCyc_GJWX_3810_MONOMER

467. MNXR37313_i
   beta-D-glucose 1-phosphate(2-) <=> alpha-D-glucose 1-phosphate(2-)  (intracellular)

468. MNXR61973_i, EC 2.4.1.1
   limit dextrin + alpha-D-glucose 1-phosphate(2-) <=> glycogen + phosphate  (intracellular)
   Genes: MetaCyc_GJWX_2113_MONOMER or MetaCyc_GJWX_3654_MONOMER

469. MNXR61970_i, EC 2.4.1.18
   alpha-D-glucose <=> glycogen  (intracellular)
   Genes: MetaCyc_GJWX_3658_MONOMER

470. MNXR22897_i, EC 2.4.1.18
   glycogen <=> a glucosylated glycogenin  (intracellular)

471. MNXR37145_i, EC 2.4.1.1
   alpha-maltotetraose + alpha-D-glucose 1-phosphate(2-) <=> glycogen + phosphate  (intracellular)
   Genes: MetaCyc_GJWX_2113_MONOMER or MetaCyc_GJWX_3654_MONOMER

472. MNXR37629_i, EC 2.4.1.1
   a long-linear glucan + phosphate <=> a long-linear glucan + alpha-D-glucose 1-phosphate(2-)  (intracellular)
   Genes: MetaCyc_GJWX_2113_MONOMER or MetaCyc_GJWX_3654_MONOMER

473. MNXR22483_i, EC 2.4.1.25
   a long-linear glucan + alpha-D-glucose <=> a short glucan  (intracellular)
   Genes: MetaCyc_GJWX_3810_MONOMER

474. MNXR37560_i, EC 2.4.1.1
   a linear malto-oligosaccharide + phosphate <=> a linear malto-oligosaccharide + alpha-D-glucose 1-phosphate(2-)  (intracellular)
   Genes: MetaCyc_GJWX_2113_MONOMER or MetaCyc_GJWX_3654_MONOMER

475. MNXR39737_i, EC 2.4.1.1
   alpha-maltotriose + alpha-D-glucose 1-phosphate(2-) <=> alpha-maltotetraose + phosphate  (intracellular)
   Genes: MetaCyc_GJWX_2113_MONOMER or MetaCyc_GJWX_3654_MONOMER

476. MNXR63885_i, EC 2.4.1.1
   phosphate + alpha-D-glucose <=> alpha-D-glucose 1-phosphate(2-) + alpha-D-glucose  (intracellular)
   Genes: MetaCyc_GJWX_2113_MONOMER or MetaCyc_GJWX_3654_MONOMER

477. MNXR39720_i, EC 3.2.1.20
   H2O + alpha-maltotriose <=> beta-maltose + alpha-D-glucose  (intracellular)
   Genes: MetaCyc_GJWX_4705_MONOMER

478. MNXR63373_i, EC 2.4.1.18
   alpha-D-glucose <=> starch  (intracellular)
   Genes: MetaCyc_GJWX_3658_MONOMER

479. MNXR61972_i, EC 2.4.1.21
   ADP + alpha-D-glucose <=> ADP-D-glucose + alpha-D-glucose  (intracellular)
   Genes: MetaCyc_GJWX_3655_MONOMER

480. MNXR14470_i, EC 3.2.1.-, 3.2.1.20, 3.2.1.3
   H2O + nigerose <=> 2 alpha-D-glucose  (intracellular)
   Genes: MetaCyc_GJWX_1895_MONOMER or MetaCyc_GJWX_2332_MONOMER or MetaCyc_GJWX_3575_MONOMER or MetaCyc_GJWX_4705_MONOMER or MetaCyc_GJWX_4717_MONOMER

481. MNXR24216_i, EC 3.2.2.20
   3-methyladenine + a DNA containing a purinic site <=> a DNA with alkylated adenine + H2O  (intracellular)
   Genes: MetaCyc_GJWX_529_MONOMER

482. MNXR20373_i, EC 2.7.1.6
   H(+) + alpha-D-galactose 1-phosphate(2-) + ADP <=> ATP + alpha-D-galactose  (intracellular)

483. MNXR8754_i, EC 5.1.3.3, 5.1.3.-
   beta-D-galactose <=> alpha-D-galactose  (intracellular)
   Genes: MetaCyc_GJWX_1126_MONOMER

484. MNXR19655_i, EC 3.1.22.4
   DNA combined with exogenous DNA to form a recombinational junction <=> resolution of recombinational junction formation of two intact strands  (intracellular)
   Genes: MetaCyc_GJWX_2863_MONOMER or MetaCyc_GJWX_2250_MONOMER

485. MNXR2316_i, EC 6.3.3.2
   (6R)-5,10-methenyltetrahydrofolate + ADP + phosphate <=> (6S)-5-formyltetrahydrofolate(2-) + ATP  (intracellular)
   Genes: MetaCyc_GJWX_1593_MONOMER

486. MNXR62606_i, EC 3.1.1.29
   H2O + Asn-tRNA(Asn) <=> 2 H(+) + L-asparagine zwitterion + tRNA(Asn)  (intracellular)
   Genes: MetaCyc_GJWX_299_MONOMER

487. MNXR61873_i, EC 3.1.1.29
   H2O + N-substituted aminoacyl-tRNA <=> an N-substituted amino acid + polynucleotide  (intracellular)
   Genes: MetaCyc_GJWX_299_MONOMER

488. MNXR63853_i
   polynucleotide <=> tRNA containing 5,6-dihydrouridine  (intracellular)
   Genes: MetaCyc_GJWX_1028_MONOMER or MetaCyc_GJWX_2821_MONOMER

489. MNXR24228_i, EC 3.5.1.28
   GlcNAc-1,6-anhMurNAc-L-Ala-γ-D-Glu-DAP-D-Ala + H2O <=> N-acetyl-β-D-glucosamine(anhydrous)-N-acetylmuramate + L-alanyl-gamma-D-glutamyl-meso-diaminopimelate-D-alanine  (intracellular)
   Genes: MetaCyc_GJWX_1551_MONOMER or MetaCyc_GJWX_1637_MONOMER or MetaCyc_GJWX_2212_MONOMER

490. MNXR55552_i, EC 2.7.6.5
   H(+) + guanosine 3',5'-bis(diphosphate) + AMP <=> ATP + GDP(2-)  (intracellular)
   Genes: MetaCyc_GJWX_281_MONOMER

491. MNXR63988_i, EC 1.17.4.-
   H2O + dGDP + an oxidized NrdH glutaredoxin-like protein <=> GDP(2-) + a reduced NrdH glutaredoxin-like protein  (intracellular)

492. MNXR63987_i, EC 1.17.4.-
   H2O + dADP + an oxidized NrdH glutaredoxin-like protein <=> ADP + a reduced NrdH glutaredoxin-like protein  (intracellular)

493. MNXR62119_i, EC 1.17.4.-
   CDP + an oxidized NrdH glutaredoxin-like protein <=> H2O + dCDP + a reduced NrdH glutaredoxin-like protein  (intracellular)

494. MNXR63986_i, EC 1.17.4.-
   UDP + a reduced NrdH glutaredoxin-like protein <=> H2O + dUDP + an oxidized NrdH glutaredoxin-like protein  (intracellular)

495. MNXR4586_i, EC 2.7.1.16, 2.7.1.47
   H(+) + D-ribulose 5-phosphate(2-) + ADP <=> ATP + D-ribulose  (intracellular)

496. RXN-14006
   S-methyl-5-thio-D-ribulose 1-phosphate(2-) <=> 1-methylthio-xylulose 5-phosphate: C6H11O7PS  (intracellular)

497. MNXR48354_i, EC 5.4.99.12
   a tRNA pseudouridine38-40 <=> a tRNA uridine38-40  (intracellular)
   Genes: MetaCyc_GJWX_4095_MONOMER or MetaCyc_GJWX_2130_MONOMER

498. MNXR61838_i, EC 5.99.1.3
   ATP + double-stranded DNA <=> a negatively supercoiled DNA + ADP + phosphate  (intracellular)
   Genes: MetaCyc_GJWX_4770_MONOMER or MetaCyc_GJWX_6_MONOMER or MetaCyc_GJWX_7_MONOMER or MetaCyc_GJWX_41_MONOMER or MetaCyc_GJWX_42_MONOMER

499. MNXR20040_i, EC 5.99.1.2
   a negatively supercoiled DNA <=> a relaxed DNA  (intracellular)
   Genes: MetaCyc_GJWX_4770_MONOMER or MetaCyc_GJWX_2617_MONOMER or MetaCyc_GJWX_3073_MONOMER

500. RXN-14026
   CMP + H2O <=> cytidine + phosphate  (intracellular)

501. MNXR24138_i, EC 4.2.99.18
   a DNA containing a apyrimidinic site <=> a damaged DNA pyrimidine  (intracellular)
   Genes: MetaCyc_GJWX_1976_MONOMER

502. MNXR20028_i, EC 4.2.99.18
   a 3'-terminal unsaturated sugar + a 5'-phosphopolynucleotide <=> a DNA containing abasic site  (intracellular)
   Genes: MetaCyc_GJWX_1976_MONOMER

503. MNXR64194_i, EC 2.4.1.52
   a prenyl-P-P-GlcNAc-ManNAc-P-Gro-(P-Gro)m-(Glc)n + UDP <=> a prenyl-P-P-GlcNAc-ManNAc-P-Gro-(P-Gro)n + UDP-D-glucose(2-)  (intracellular)

504. MNXR24798_i, EC 2.7.8.12
   a prenyl-P-P-GlcNAc-ManNAc-P-Gro-(P-Gro)n + CDP-glycerol(2-) <=> a prenyl-P-P-GlcNAc-ManNAc-P-Gro-(P-Gro)n + CMP  (intracellular)

505. MNXR61542_i, EC 2.4.1.157
   H(+) + a 3-D-glucosyl-1,2-diacylglycerol + UDP <=> UDP-D-glucose(2-) + 1,2-diacyl-sn-glycerol  (intracellular)
   Genes: MetaCyc_GJWX_1059_MONOMER

506. MNXR64193_i, EC 2.7.8.-
   H(+) + 6-O-(1-glycerylphosphonato)-N-acetyl-beta-D-mannosaminyl-(1->4)-N-acetyl-beta-D-glucosaminyl undecaprenyl diphosphate + CMP <=> N-acetyl-beta-D-mannosaminyl-(1->4)-N-acetyl-D-glucosaminyl undecaprenyl diphosphate + CDP-glycerol(2-)  (intracellular)

507. MNXR49662_i, EC 3.2.1.4
   cellodextrin <=> cellulose + H2O  (intracellular)
   Genes: MetaCyc_GJWX_1895_MONOMER or MetaCyc_GJWX_2332_MONOMER or MetaCyc_GJWX_3575_MONOMER or MetaCyc_GJWX_4705_MONOMER or MetaCyc_GJWX_4717_MONOMER

508. MNXR24206_i, EC 2.7.7.-
   an insertion sequence element IS30 <=> an insertion sequence IS30 with integrated transposon  (intracellular)
   Genes: MetaCyc_GJWX_92_MONOMER or MetaCyc_GJWX_93_MONOMER or MetaCyc_GJWX_94_MONOMER or MetaCyc_GJWX_95_MONOMER or MetaCyc_GJWX_202_MONOMER or MetaCyc_GJWX_203_MONOMER or MetaCyc_GJWX_366_MONOMER or MetaCyc_GJWX_367_MONOMER or MetaCyc_GJWX_368_MONOMER or MetaCyc_GJWX_390_MONOMER or MetaCyc_GJWX_391_MONOMER or MetaCyc_GJWX_397_MONOMER or MetaCyc_GJWX_398_MONOMER or MetaCyc_GJWX_399_MONOMER or MetaCyc_GJWX_435_MONOMER or MetaCyc_GJWX_584_MONOMER or MetaCyc_GJWX_585_MONOMER or MetaCyc_GJWX_612_MONOMER or MetaCyc_GJWX_613_MONOMER or MetaCyc_GJWX_702_MONOMER or MetaCyc_GJWX_703_MONOMER or MetaCyc_GJWX_704_MONOMER or MetaCyc_GJWX_836_MONOMER or MetaCyc_GJWX_837_MONOMER or MetaCyc_GJWX_846_MONOMER or MetaCyc_GJWX_862_MONOMER or MetaCyc_GJWX_979_MONOMER or MetaCyc_GJWX_1081_MONOMER or MetaCyc_GJWX_1082_MONOMER or MetaCyc_GJWX_1198_MONOMER or MetaCyc_GJWX_1199_MONOMER or MetaCyc_GJWX_1200_MONOMER or MetaCyc_GJWX_1478_MONOMER or MetaCyc_GJWX_1624_MONOMER or MetaCyc_GJWX_1639_MONOMER or MetaCyc_GJWX_1640_MONOMER or MetaCyc_GJWX_1641_MONOMER or MetaCyc_GJWX_1666_MONOMER or MetaCyc_GJWX_1667_MONOMER or MetaCyc_GJWX_1675_MONOMER or MetaCyc_GJWX_1676_MONOMER or MetaCyc_GJWX_1742_MONOMER or MetaCyc_GJWX_1743_MONOMER or MetaCyc_GJWX_1801_MONOMER or MetaCyc_GJWX_1802_MONOMER or MetaCyc_GJWX_1803_MONOMER or MetaCyc_GJWX_1820_MONOMER or MetaCyc_GJWX_1821_MONOMER or MetaCyc_GJWX_1822_MONOMER or MetaCyc_GJWX_1829_MONOMER or MetaCyc_GJWX_1883_MONOMER or MetaCyc_GJWX_1884_MONOMER or MetaCyc_GJWX_1885_MONOMER or MetaCyc_GJWX_2351_MONOMER or MetaCyc_GJWX_2352_MONOMER or MetaCyc_GJWX_2737_MONOMER or MetaCyc_GJWX_2804_MONOMER or MetaCyc_GJWX_2805_MONOMER or MetaCyc_GJWX_2844_MONOMER or MetaCyc_GJWX_2845_MONOMER or MetaCyc_GJWX_2846_MONOMER or MetaCyc_GJWX_2890_MONOMER or MetaCyc_GJWX_2905_MONOMER or MetaCyc_GJWX_2988_MONOMER or MetaCyc_GJWX_3141_MONOMER or MetaCyc_GJWX_3191_MONOMER or MetaCyc_GJWX_3192_MONOMER or MetaCyc_GJWX_3207_MONOMER or MetaCyc_GJWX_3208_MONOMER or MetaCyc_GJWX_3209_MONOMER or MetaCyc_GJWX_3217_MONOMER or MetaCyc_GJWX_3218_MONOMER or MetaCyc_GJWX_3336_MONOMER or MetaCyc_GJWX_3406_MONOMER or MetaCyc_GJWX_3407_MONOMER or MetaCyc_GJWX_3408_MONOMER or MetaCyc_GJWX_3489_MONOMER or MetaCyc_GJWX_3490_MONOMER or MetaCyc_GJWX_3491_MONOMER or MetaCyc_GJWX_3552_MONOMER or MetaCyc_GJWX_3560_MONOMER or MetaCyc_GJWX_3561_MONOMER or MetaCyc_GJWX_3563_MONOMER or MetaCyc_GJWX_3564_MONOMER or MetaCyc_GJWX_3591_MONOMER or MetaCyc_GJWX_3592_MONOMER or MetaCyc_GJWX_3718_MONOMER or MetaCyc_GJWX_3719_MONOMER or MetaCyc_GJWX_3720_MONOMER or MetaCyc_GJWX_3935_MONOMER or MetaCyc_GJWX_3936_MONOMER or MetaCyc_GJWX_3974_MONOMER or MetaCyc_GJWX_3975_MONOMER or MetaCyc_GJWX_3998_MONOMER or MetaCyc_GJWX_3999_MONOMER or MetaCyc_GJWX_4156_MONOMER or MetaCyc_GJWX_4254_MONOMER or MetaCyc_GJWX_4284_MONOMER or MetaCyc_GJWX_4285_MONOMER or MetaCyc_GJWX_4370_MONOMER or MetaCyc_GJWX_4371_MONOMER or MetaCyc_GJWX_4573_MONOMER or MetaCyc_GJWX_4575_MONOMER or MetaCyc_GJWX_4621_MONOMER or MetaCyc_GJWX_4622_MONOMER

509. MNXR49336_i, EC 5.2.1.8
   peptidylproline (ω = 180) <=> peptidylproline (ω = 0)  (intracellular)
   Genes: MetaCyc_GJWX_1862_MONOMER

510. MNXR24194_i, EC 5.99.1.-
   a DNA segment <=> a DNA segment in reverse orientation  (intracellular)
   Genes: MetaCyc_GJWX_590_MONOMER or MetaCyc_GJWX_594_MONOMER or MetaCyc_GJWX_827_MONOMER or MetaCyc_GJWX_955_MONOMER or MetaCyc_GJWX_956_MONOMER or MetaCyc_GJWX_964_MONOMER or MetaCyc_GJWX_1571_MONOMER or MetaCyc_GJWX_1608_MONOMER or MetaCyc_GJWX_1770_MONOMER or MetaCyc_GJWX_3107_MONOMER or MetaCyc_GJWX_3179_MONOMER or MetaCyc_GJWX_3683_MONOMER or MetaCyc_GJWX_4507_MONOMER or MetaCyc_GJWX_4508_MONOMER or MetaCyc_GJWX_4509_MONOMER or MetaCyc_GJWX_4511_MONOMER

511. MNXR9190_i, EC 5.4.99.25
   a tRNA pseudouridine55 <=> a tRNA uridine55  (intracellular)
   Genes: MetaCyc_GJWX_4095_MONOMER

512. MNXR9191_i, EC 5.4.99.26
   a tRNA pseudouridine65 <=> a tRNA uridine65  (intracellular)
   Genes: MetaCyc_GJWX_4095_MONOMER

513. MNXR9192_i, EC 5.4.99.27
   a tRNA pseudouridine13 <=> a tRNA uridine13  (intracellular)
   Genes: MetaCyc_GJWX_4095_MONOMER

514. MNXR9193_i, EC 5.4.99.28
   a tRNA pseudouridine32 <=> a tRNA uridine32  (intracellular)
   Genes: MetaCyc_GJWX_4095_MONOMER

515. MNXR20567_i, EC 2.7.1.59
   H(+) + N-acetyl-D-glucosamine 6-phosphate + ADP <=> N-acetyl-beta-D-glucosamine + ATP  (intracellular)
   Genes: MetaCyc_GJWX_1119_MONOMER

516. MNXR24324_i, EC 3.1.13.1
   AMP + RNase II substrate with no poly-A tail <=> RNase II poly-A substrate mRNA  (intracellular)
   Genes: MetaCyc_GJWX_1255_MONOMER or MetaCyc_GJWX_3001_MONOMER or MetaCyc_GJWX_3755_MONOMER

517. MNXR22733_i, EC 3.5.4.9
   5,10-methenyl-tetrahydropteroyl-[γ-Glu](n) + H2O <=> an N10-formyl-tetrahydrofolate  (intracellular)
   Genes: MetaCyc_GJWX_1243_MONOMER or MetaCyc_GJWX_1377_MONOMER or MetaCyc_GJWX_1657_MONOMER

518. MNXR37110_i, EC 6.3.2.17
   ATP + an N10-formyl-tetrahydrofolate + L-glutamate <=> ADP + an N10-formyl-tetrahydrofolate + phosphate  (intracellular)
   Genes: MetaCyc_GJWX_1248_MONOMER

519. MNXR63871_i
   ADP + single-stranded DNA + phosphate <=> a supercoiled duplex DNA + ATP  (intracellular)
   Genes: MetaCyc_GJWX_945_MONOMER or MetaCyc_GJWX_962_MONOMER or MetaCyc_GJWX_1388_MONOMER or MetaCyc_GJWX_1446_MONOMER or MetaCyc_GJWX_2077_MONOMER or MetaCyc_GJWX_2154_MONOMER or MetaCyc_GJWX_2600_MONOMER or MetaCyc_GJWX_2601_MONOMER or MetaCyc_GJWX_2602_MONOMER or MetaCyc_GJWX_2603_MONOMER or MetaCyc_GJWX_2783_MONOMER or MetaCyc_GJWX_3080_MONOMER or MetaCyc_GJWX_3116_MONOMER or MetaCyc_GJWX_3525_MONOMER or MetaCyc_GJWX_3752_MONOMER

520. MNXR19906_i, EC 3.4.21.88
   cleaved repressor LexA <=> repressor LexA  (intracellular)
   Genes: MetaCyc_GJWX_1410_MONOMER

521. MNXR20037_i, EC 5.3.3.14
   a cis-Δ3-decenoyl-[acp] <=> a trans-Δ2-decenoyl-[acp]  (intracellular)

522. MNXR61799_i, EC 3.4.23.36
   a prolipoprotein + H2O <=> a cleaved lipoprotein signal peptide + lipoprotein  (intracellular)
   Genes: MetaCyc_GJWX_4667_MONOMER

523. MNXR37417_i, EC 2.7.1.4
   H(+) + ADP + beta-D-fructofuranose 6-phosphate(2-) <=> keto-D-fructose + ATP  (intracellular)
   Genes: MetaCyc_GJWX_2726_MONOMER or MetaCyc_GJWX_2966_MONOMER

524. MNXR20822_i, EC 2.3.1.-
   a (R)-3-hydroxycerotoyl-[acp] <=> a trans-hexacos-2-enoyl-[acp] + H2O  (intracellular)

525. MNXR19579_i, EC 2.7.13.3
   H(+) + a protein N-phospho-L-histidine + ADP <=> ATP + a [protein]-L-histidine  (intracellular)
   Genes: MetaCyc_GJWX_45_MONOMER or MetaCyc_GJWX_79_MONOMER or MetaCyc_GJWX_131_MONOMER or MetaCyc_GJWX_426_MONOMER or MetaCyc_GJWX_547_MONOMER or MetaCyc_GJWX_744_MONOMER or MetaCyc_GJWX_772_MONOMER or MetaCyc_GJWX_783_MONOMER or MetaCyc_GJWX_829_MONOMER or MetaCyc_GJWX_972_MONOMER or MetaCyc_GJWX_1097_MONOMER or MetaCyc_GJWX_1333_MONOMER or MetaCyc_GJWX_1385_MONOMER or MetaCyc_GJWX_1660_MONOMER or MetaCyc_GJWX_1672_MONOMER or MetaCyc_GJWX_1691_MONOMER or MetaCyc_GJWX_1707_MONOMER or MetaCyc_GJWX_1784_MONOMER or MetaCyc_GJWX_1866_MONOMER or MetaCyc_GJWX_1876_MONOMER or MetaCyc_GJWX_2721_MONOMER or MetaCyc_GJWX_3350_MONOMER or MetaCyc_GJWX_3668_MONOMER or MetaCyc_GJWX_3706_MONOMER or MetaCyc_GJWX_3725_MONOMER or MetaCyc_GJWX_3944_MONOMER or MetaCyc_GJWX_4042_MONOMER or MetaCyc_GJWX_4078_MONOMER or MetaCyc_GJWX_4418_MONOMER or MetaCyc_GJWX_4442_MONOMER or MetaCyc_GJWX_4636_MONOMER

526. MNXR23440_i
   H2O + 7H-purine <=> 2 H(+) + hypoxanthine  (intracellular)

527. MNXR23436_i
   H2O + hypoxanthine <=> 6,8-dihydroxypurine  (intracellular)

528. MNXR23439_i
   H2O + 8-hydroxypurine <=> 6,8-dihydroxypurine  (intracellular)

529. MNXR63612_i
   H2O + 6,8-dihydroxypurine <=> 4 H(+) + urate  (intracellular)

530. MNXR24544_i, EC 2.3.1.-
   a (R)-3-hydroxylignoceroyl-[acp] <=> a trans-tetracos-2-enoyl-[acp] + H2O  (intracellular)

531. MNXR24494_i, EC 2.3.1.-
   a (R)-3-hydroxyarachidoyl-[acp] <=> a trans-eicos-2-enoyl-[acp] + H2O  (intracellular)

532. MNXR10991_i, EC 3.5.2.2
   H(+) + N-carbamoylglycine <=> hydantoin + H2O  (intracellular)
   Genes: MetaCyc_GJWX_2716_MONOMER

533. MNXR62122_i, EC 2.7.1.16
   H(+) + L-xylulose 5-phosphate(2-) + ADP <=> L(or D)-ribulose + ATP  (intracellular)
   Genes: MetaCyc_GJWX_1210_MONOMER

534. MNXR5448_i, EC 2.7.1.16
   H(+) + ADP + L-ribulose 5-phosphate(2-) <=> ATP + L-ribulose  (intracellular)
   Genes: MetaCyc_GJWX_1124_MONOMER

535. MNXR5440_i, EC 5.3.1.4
   L-ribulose <=> L-arabinopyranose  (intracellular)
   Genes: MetaCyc_GJWX_1211_MONOMER

536. MNXR63637_i, EC 2.6.1.-
   H(+) + an aminated amine donor + vanillin <=> vanillylamine + a deaminated amine donor  (intracellular)
   Genes: MetaCyc_GJWX_108_MONOMER or MetaCyc_GJWX_109_MONOMER or MetaCyc_GJWX_567_MONOMER or MetaCyc_GJWX_2855_MONOMER

537. MNXR23659_i, EC 2.3.2.2
   hypoglycin A + glutathione <=> hypoglycin B + L-cysteinylglycine  (intracellular)
   Genes: MetaCyc_GJWX_4412_MONOMER

538. MNXR23438_i
   H2O + 7H-purine <=> 2 H(+) + 8-hydroxypurine  (intracellular)

539. MNXR19648_i, EC 3.1.21.2
   an AP(apurinic or apyrimidinic) site created by glycosylic bond cleavage <=> AP site removed from DNA  (intracellular)
   Genes: MetaCyc_GJWX_1024_MONOMER

540. BIOMASS_REACTION
   glycine + L-tyrosine zwitterion + L-aspartate(1-) + L-lysinium(1+) + L-threonine zwitterion + L-isoleucine zwitterion + L-leucine zwitterion + L-valine zwitterion + L-argininium(1+) + L-asparagine zwitterion + glutamate(1-) + L-glutamine zwitterion + L-proline + L-histidine zwitterion + L-alanine zwitterion + L-serine + L-cysteine zwitterion + L-methionine zwitterion + L-phenylalanine + L-tryptophan zwitterion + AMP + GMP(3-) + CMP + UMP(2-) + dAMP + dGMP(2-) + dCMP(2-) + dTMP + glycogen + ATP => ADP + phosphate + biomass  (biomass)

541. Phosphoprotein phosphohydrolase (MNXR59120_i), EC 3.1.3.16
   H2O + a phosphoprotein <=> protein polypeptide chain + phosphate  (intracellular)
   Genes: MetaCyc_GJWX_2646_MONOMER or MetaCyc_GJWX_2647_MONOMER or MetaCyc_GJWX_1029_MONOMER or MetaCyc_GJWX_2357_MONOMER
   KEGG R00164

542. ATP:protein phosphotransferase (MNXR59119_i), EC 2.7.1.13, 2.7.11.1, 2.7.11.10, 2.7.11.11, 2.7.11.12, 2.7.11.13, 2.7.11.17, 2.7.11.21, 2.7.11.22, 2.7.11.24, 2.7.11.25, 2.7.11.30, 2.7.11.8, 2.7.11.9, 2.7.12.1, 2.7.12.2
   ATP + protein polypeptide chain <=> a phosphoprotein + ADP  (intracellular)
   Genes: MetaCyc_GJWX_2113_MONOMER or MetaCyc_GJWX_2356_MONOMER or MetaCyc_GJWX_2963_MONOMER
   KEGG R00162

543. MNXR19827_i, EC 3.4.11.-, 3.4.11.2, 3.4.21.-
   polypeptide <=> 2 polypeptide  (intracellular)
   Genes: MetaCyc_GJWX_1366_MONOMER or MetaCyc_GJWX_4637_MONOMER

544. MNXR37935_i, EC 6.3.2.17
   a 5,10-methylene-tetrahydrofolate + ATP + L-glutamate <=> a 5,10-methylene-tetrahydrofolate + ADP + phosphate  (intracellular)
   Genes: MetaCyc_GJWX_1248_MONOMER